A KEGG organism pathway
Organism: Amycolatopsis sp. AA4 (Prokaryotes > Bacteria > Actinomycetota > Amycolatopsis)
Genes are placed on KEGG's reference pathway by orthology. The organism may not use every step.

Reaction sequence 1 (genes listed for only part of it)
(1) Sulfur-carrier protein => Adenylyl-[sulfur-carrier protein]. Reaction R07459. No gene is listed for this step.
(2) Adenylyl-[sulfur-carrier protein] => Thiocarboxy-[sulfur-carrier protein]. Reaction R07461. No gene is listed for this step.
(3) New starting compound: Glycine => Iminoglycine. Glycine + Oxygen <=> Iminoglycine + Hydrogen peroxide (R07463, EC 1.4.3.19). Catalysed by glycine oxidase: thiO (CU254_35560).
(4) 1-Deoxy-D-xylulose 5-phosphate + Iminoglycine + Thiocarboxy-[sulfur-carrier protein] => 2-[(2R,5Z)-2-Carboxy-4-methylthiazol-5(2H)-ylidene]ethyl phosphate. 1-Deoxy-D-xylulose 5-phosphate + Iminoglycine + Thiocarboxy-[sulfur-carrier protein] <=> 2-[(2R,5Z)-2-Carboxy-4-methylthiazol-5(2H)-ylidene]ethyl phosphate + Sulfur-carrier protein + 2 H2O (R10247, EC 2.8.1.10). Catalysed by thiazole synthase: thiG (CU254_35550).
(5) 2-[(2R,5Z)-2-Carboxy-4-methylthiazol-5(2H)-ylidene]ethyl phosphate => 2-(2-Carboxy-4-methylthiazol-5-yl)ethyl phosphate. Reaction R09977. No gene is listed for this step.
(6) New starting compound: Aminoimidazole ribotide => 4-Amino-2-methyl-5-(phosphooxymethyl)pyrimidine. Aminoimidazole ribotide + S-Adenosyl-L-methionine <=> 4-Amino-2-methyl-5-(phosphooxymethyl)pyrimidine + 5'-Deoxyadenosine + L-Methionine + Formate + CO (R03472, EC 4.1.99.17). Catalysed by phosphomethylpyrimidine synthase: CU254_35510.
(7) 4-Amino-2-methyl-5-(phosphooxymethyl)pyrimidine => 4-Amino-5-hydroxymethyl-2-methylpyrimidine diphosphate. ATP + 4-Amino-2-methyl-5-(phosphooxymethyl)pyrimidine <=> ADP + 4-Amino-5-hydroxymethyl-2-methylpyrimidine diphosphate (R04509, EC 2.7.4.7). Catalysed by hydroxymethylpyrimidine/phosphomethylpyrimidine kinase: thiD (CU254_35515), thiD (CU254_35530).
(8) 4-Amino-5-hydroxymethyl-2-methylpyrimidine diphosphate + 2-(2-Carboxy-4-methylthiazol-5-yl)ethyl phosphate => Thiamin monophosphate. 4-Amino-5-hydroxymethyl-2-methylpyrimidine diphosphate + 2-(2-Carboxy-4-methylthiazol-5-yl)ethyl phosphate <=> Thiamin monophosphate + Diphosphate + CO2 (R10712, EC 2.5.1.3). Catalysed by thiamine-phosphate pyrophosphorylase: CU254_35565.
(9) Thiamin monophosphate => Thiamin diphosphate. ATP + Thiamin monophosphate <=> ADP + Thiamin diphosphate (R00617, EC 2.7.4.16). Catalysed by thiamine-monophosphate kinase: CU254_07125.

Reaction sequence 2 (genes listed for only part of it)
(1) 5-(2-Hydroxyethyl)-4-methylthiazole => 4-Methyl-5-(2-phosphooxyethyl)thiazole. Reaction R04448. No gene is listed for this step.
(2) New starting compound: 4-Amino-5-hydroxymethyl-2-methylpyrimidine => 4-Amino-2-methyl-5-(phosphooxymethyl)pyrimidine. ATP + 4-Amino-5-hydroxymethyl-2-methylpyrimidine <=> ADP + 4-Amino-2-methyl-5-(phosphooxymethyl)pyrimidine (R03471, EC 2.7.1.49). Catalysed by hydroxymethylpyrimidine/phosphomethylpyrimidine kinase: thiD.
(3) 4-Amino-2-methyl-5-(phosphooxymethyl)pyrimidine => 4-Amino-5-hydroxymethyl-2-methylpyrimidine diphosphate. Reaction R04509 (thiD), as in step 7 of reaction sequence 1.
(4) 4-Amino-5-hydroxymethyl-2-methylpyrimidine diphosphate + 4-Methyl-5-(2-phosphooxyethyl)thiazole => Thiamin monophosphate. 4-Amino-5-hydroxymethyl-2-methylpyrimidine diphosphate + 4-Methyl-5-(2-phosphooxyethyl)thiazole <=> Diphosphate + Thiamin monophosphate (R03223, EC 2.5.1.3). Catalysed by thiamine-phosphate pyrophosphorylase: CU254_35565.

Further reactions
  Thiamin monophosphate => Thiamine. Thiamin monophosphate + H2O <=> Thiamine + Orthophosphate (R02135, EC 3.1.3.1, 3.1.3.100). Catalysed by alkaline phosphatase: CU254_27200, CU254_11590; ribosome biogenesis GTPase / thiamine phosphate phosphatase: rsgA (CU254_32435).
  Thiamin diphosphate => Thiamin monophosphate. Thiamin diphosphate + H2O <=> Thiamin monophosphate + Orthophosphate (R00615, EC 3.6.1.-). Catalysed by ribosome biogenesis GTPase / thiamine phosphate phosphatase: rsgA.
  Thiamin diphosphate => Thiamin triphosphate. Thiamin diphosphate + ADP <=> Thiamin triphosphate + AMP (R11319, EC 2.7.4.3). Catalysed by adenylate kinase: CU254_02055.
  D-Glyceraldehyde 3-phosphate + Pyruvate => 1-Deoxy-D-xylulose 5-phosphate. Pyruvate + D-Glyceraldehyde 3-phosphate <=> 1-Deoxy-D-xylulose 5-phosphate + CO2 (R05636, EC 2.2.1.7). Catalysed by 1-deoxy-D-xylulose-5-phosphate synthase: dxs (CU254_10950).
  [Enzyme]-cysteine + L-Cysteine => [Enzyme]-S-sulfanylcysteine. [Enzyme]-cysteine + L-Cysteine <=> [Enzyme]-S-sulfanylcysteine + L-Alanine (R07460, EC 2.8.1.7). Catalysed by cysteine desulfurase: CU254_06745.

Name of this pathway: Thiamine metabolism - Amycolatopsis sp. AA4
KEGG pathway amyc00730
Class: Metabolism > Metabolism of cofactors and vitamins
